A KEGG organism pathway
Organism: Sphingobacterium sp. 21 (Prokaryotes > Bacteria > Bacteroidota > Sphingobacterium)
Projected from a reference pathway through KEGG orthologs, so not all of it need apply to this organism.

## Reaction sequence 1
Step 1: L-Methionine => S-Adenosyl-L-methionine. Orthophosphate + Diphosphate + S-Adenosyl-L-methionine <=> ATP + L-Methionine + H2O (R00177, EC 2.5.1.6). Catalysed by S-adenosylmethionine synthetase: Sph21_1577.
Step 2: S-Adenosyl-L-methionine => S-Adenosyl-L-homocysteine. S-Adenosyl-L-methionine + DNA cytosine <=> S-Adenosyl-L-homocysteine + 5-Methylcytosine in DNA (R04858, EC 2.1.1.37). Catalysed by DNA (cytosine-5)-methyltransferase 1: Sph21_0901, Sph21_3497.
Step 3: S-Adenosyl-L-homocysteine => L-Homocysteine. S-Adenosyl-L-homocysteine + H2O <=> Adenosine + L-Homocysteine (R00192, EC 3.13.2.1). Catalysed by adenosylhomocysteinase: Sph21_1238.
Step 4: L-Serine + L-Homocysteine => L-Cystathionine. L-Serine + L-Homocysteine <=> L-Cystathionine + H2O (R01290, EC 4.2.1.22). Catalysed by cystathionine beta-synthase: Sph21_2928.

## Reaction sequence 2
Step 1: L-Serine <=> O-Acetyl-L-serine. L-Serine + Acetyl-CoA <=> O-Acetyl-L-serine + CoA (R00586, EC 2.3.1.30). Catalysed by serine O-acetyltransferase: Sph21_2030, Sph21_4128.
Step 2: O-Acetyl-L-serine + Hydrogen sulfide => L-Cysteine. O-Acetyl-L-serine + Hydrogen sulfide <=> L-Cysteine + Acetate (R00897, EC 2.5.1.47). Catalysed by cysteine synthase: Sph21_4638.

## Reaction sequence 3 (genes listed for only part of it)
Step 1: L-Aspartate => 4-Phospho-L-aspartate. ATP + L-Aspartate <=> ADP + 4-Phospho-L-aspartate (R00480, EC 2.7.2.4). Catalysed by aspartate kinase: Sph21_3171, Sph21_4675; bifunctional aspartokinase / homoserine dehydrogenase 1: Sph21_1430.
Step 2: 4-Phospho-L-aspartate => L-Aspartate 4-semialdehyde. L-Aspartate 4-semialdehyde + Orthophosphate + NADP+ <=> 4-Phospho-L-aspartate + NADPH + H+ (R02291, EC 1.2.1.11). Catalysed by aspartate-semialdehyde dehydrogenase: Sph21_1075.
Step 3: L-Aspartate 4-semialdehyde <=> L-Homoserine. L-Homoserine + NAD+ <=> L-Aspartate 4-semialdehyde + NADH + H+ (R01773, EC 1.1.1.3). Catalysed by homoserine dehydrogenase: Sph21_3383; bifunctional aspartokinase / homoserine dehydrogenase 1: Sph21_1430. Alternatively: L-Homoserine + NADP+ <=> L-Aspartate 4-semialdehyde + NADPH + H+ (R01775, EC 1.1.1.3). Catalysed by homoserine dehydrogenase: Sph21_3383; bifunctional aspartokinase / homoserine dehydrogenase 1: Sph21_1430.
Step 4: L-Homoserine <=> O-Succinyl-L-homoserine. Succinyl-CoA + L-Homoserine <=> CoA + O-Succinyl-L-homoserine (R01777, EC 2.3.1.46). Catalysed by homoserine O-acetyltransferase/O-succinyltransferase: Sph21_3382.
Step 5: O-Succinyl-L-homoserine => L-Cystathionine. Reaction R03260. No gene is listed for this step.
Step 6: From the product of step 3: L-Homoserine => O-Phospho-L-homoserine. ATP + L-Homoserine <=> ADP + O-Phospho-L-homoserine (R01771, EC 2.7.1.39). Catalysed by homoserine kinase: Sph21_1429.
Step 7: O-Phospho-L-homoserine => L-Cystathionine. Reaction R13363. No gene is listed for this step.
Step 8: L-Cystathionine => L-Homocysteine. L-Cystathionine + H2O <=> L-Homocysteine + Ammonia + Pyruvate (R01286, EC 4.4.1.13). Catalysed by cysteine-S-conjugate beta-lyase: Sph21_1916.
Step 9: L-Homocysteine => L-Methionine. 5-Methyltetrahydrofolate + L-Homocysteine <=> Tetrahydrofolate + L-Methionine (R00946, EC 2.1.1.13). Catalysed by 5-methyltetrahydrofolate--homocysteine methyltransferase: Sph21_0379. Alternatively: 5-Methyltetrahydropteroyltri-L-glutamate + L-Homocysteine <=> Tetrahydropteroyltri-L-glutamate + L-Methionine (R04405, EC 2.1.1.14). Catalysed by 5-methyltetrahydropteroyltriglutamate--homocysteine methyltransferase: Sph21_5265.

## Further reactions
5'-Methylthioadenosine => 5-Methylthio-D-ribose. 5'-Methylthioadenosine + H2O <=> Adenine + 5-Methylthio-D-ribose (R01401, EC 3.2.2.9). Catalysed by adenosylhomocysteine nucleosidase: Sph21_0870.
S-Adenosyl-L-homocysteine => S-Ribosyl-L-homocysteine. S-Adenosyl-L-homocysteine + H2O <=> S-Ribosyl-L-homocysteine + Adenine (R00194, EC 3.2.2.9). Catalysed by adenosylhomocysteine nucleosidase: Sph21_0870.
L-Cystathionine <=> L-Cysteine. L-Cystathionine + H2O <=> L-Cysteine + Ammonia + 2-Oxobutanoate (R01001, EC 4.4.1.1). Catalysed by cystathionine gamma-lyase: Sph21_4650.
Methanethiol => L-Methionine. O-Acetyl-L-homoserine + Methanethiol <=> L-Methionine + Acetate (R00651, EC 2.5.1.49). Catalysed by O-acetylhomoserine (thiol)-lyase: Sph21_3381.
L-Homoserine => O-Acetyl-L-homoserine. Acetyl-CoA + L-Homoserine <=> CoA + O-Acetyl-L-homoserine (R01776, EC 2.3.1.31). Catalysed by homoserine O-acetyltransferase/O-succinyltransferase: Sph21_3382.
O-Acetyl-L-homoserine => L-Homocysteine. O-Acetyl-L-homoserine + Hydrogen sulfide <=> L-Homocysteine + Acetate (R01287, EC 2.5.1.49). Catalysed by O-acetylhomoserine (thiol)-lyase: Sph21_3381.
O-Acetyl-L-homoserine => L-Homocysteine. O-Acetyl-L-homoserine + Thiosulfate + Thioredoxin + H+ <=> L-Homocysteine + Sulfite + Thioredoxin disulfide + Acetate (R02026). Catalysed by O-acetylhomoserine (thiol)-lyase: Sph21_3381.
2-Oxobutanoate <=> (S)-2-Aminobutanoate. (S)-2-Aminobutanoate + 2-Oxoglutarate <=> 2-Oxobutanoate + L-Glutamate (R10991, EC 2.6.1.42). Catalysed by branched-chain amino acid aminotransferase: Sph21_0743, Sph21_3549.
O-Succinyl-L-homoserine => L-Homocysteine. O-Succinyl-L-homoserine + Hydrogen sulfide <=> L-Homocysteine + Succinate (R01288, EC 2.5.1.-). Catalysed by O-succinylhomoserine sulfhydrylase: Sph21_0555.
L-Cysteine <=> Pyruvate. L-Cysteine + H2O <=> Hydrogen sulfide + Pyruvate + Ammonia (R00782, EC 4.4.1.1, 4.4.1.13). Catalysed by cystathionine gamma-lyase: Sph21_4650; cysteine-S-conjugate beta-lyase: Sph21_1916.
3-Sulfino-L-alanine => 3-Sulfinylpyruvate. 3-Sulfino-L-alanine + 2-Oxoglutarate <=> 3-Sulfinylpyruvate + L-Glutamate (R02619, EC 2.6.1.1). Catalysed by aspartate aminotransferase: Sph21_3216, Sph21_3987.
L-Cysteine <=> Mercaptopyruvate. L-Cysteine + 2-Oxoglutarate <=> Mercaptopyruvate + Glutamate (R00896, EC 2.6.1.1). Catalysed by aspartate aminotransferase: Sph21_3216, Sph21_3987.
L-Cysteate <=> 3-Sulfopyruvate. L-Cysteate + 2-Oxoglutarate <=> 3-Sulfopyruvate + L-Glutamate (R02433, EC 2.6.1.1). Catalysed by aspartate aminotransferase: Sph21_3216, Sph21_3987.
L-Cystine => Thiocysteine. L-Cystine + H2O <=> Pyruvate + Ammonia + Thiocysteine (R02408, EC 4.4.1.1, 4.4.1.13). Catalysed by cystathionine gamma-lyase: Sph21_4650; cysteine-S-conjugate beta-lyase: Sph21_1916.
L-Serine => Dehydroalanine. L-Serine <=> Dehydroalanine + H2O (R00590, EC 4.3.1.17). Catalysed by L-serine dehydratase: Sph21_0704.
O-Phospho-L-serine <=> 3-Phosphonooxypyruvate. O-Phospho-L-serine + 2-Oxoglutarate <=> 3-Phosphonooxypyruvate + L-Glutamate (R04173, EC 2.6.1.52). Catalysed by phosphoserine aminotransferase: Sph21_3090.
3-Phosphonooxypyruvate <=> 3-Phospho-D-glycerate. 3-Phospho-D-glycerate + NAD+ <=> 3-Phosphonooxypyruvate + NADH + H+ (R01513, EC 1.1.1.95). Catalysed by D-3-phosphoglycerate dehydrogenase / 2-oxoglutarate reductase: Sph21_0005, Sph21_0434, Sph21_0741, Sph21_3091.
O-Phospho-L-serine => L-Cysteine. O-Phospho-L-serine + Hydrogen sulfide <=> L-Cysteine + Orthophosphate (R07274, EC 2.5.1.47). Catalysed by cysteine synthase: Sph21_4638.
L-Methionine S-oxide => L-Methionine. L-Methionine + Thioredoxin disulfide + H2O <=> L-Methionine S-oxide + Thioredoxin (R02025, EC 1.8.4.14). Catalysed by L-methionine (R)-S-oxide reductase: Sph21_3037.
(2R)-3-Sulfolactate <=> 3-Sulfopyruvate. (2R)-3-Sulfolactate + NAD+ <=> 3-Sulfopyruvate + NADH + H+ (R07136, EC 1.1.1.37). Catalysed by malate dehydrogenase: Sph21_3933.

## Other genes on the map
Sph21_4127: cysteine synthase

This pathway is Cysteine and methionine metabolism - Sphingobacterium sp. 21.
KEGG pathway shg00270
Class: Metabolism > Amino acid metabolism

Cysteine and methionine are sulfur-containing amino acids. Cysteine is synthesized from serine through different pathways in different organism groups. In bacteria and plants, cysteine is converted from serine (via acetylserine) by transfer of hydrogen sulfide. In animals, methionine-derived homocysteine is used as sulfur source and its condensation product with serine (cystathionine) is converted to cysteine. Cysteine is metabolized to pyruvate in multiple routes. Methionine is an essential amino acid, which animals cannot synthesize. In bacteria and plants, methionine is synthesized from aspartate. S-Adenosylmethionine (SAM), synthesized from methionine and ATP, is a methyl group donor in many important transfer reactions including DNA methylation for regulation of gene expression. SAM may also be used to regenerate methionine in the methionine salvage pathway.

## Modules complete in this genome
Cysteine biosynthesis, serine => cysteine (M00021)
Methionine degradation (M00035)
Cysteine biosynthesis, homocysteine + serine => cysteine (M00338)
